One subsystem of Escherichia coli str. K-12 substr. MG1655 merged with RP_model_1_1 (brsynth/rptools), a genome-scale metabolic model of Escherichia coli K-12: 12 reactions and 11 genes.
The model file names no subsystems; reactions are grouped by the subsystem or pathway that their identifiers have in BiGG, VMH, KEGG or MetaCyc, so a group may be only a fragment of its pathway.

1. R1D0E6BA2, EC 2.2.1.7
   H(+) + pyruvate + D-glyceraldehyde 3-phosphate => CO2 + 1-deoxy-D-xylulose 5-phosphate  (cytoplasm)
   Genes: DXS_ECOLI

2. R44EABFA5, EC 1.1.1.267
   H(+) + NADPH + 1-deoxy-D-xylulose 5-phosphate => 2-C-methyl-D-erythritol 4-phosphate + NADP(+)  (cytoplasm)
   Genes: DXR_ECOLI

3. RA5E05149, EC 2.7.7.60
   H(+) + 2-C-methyl-D-erythritol 4-phosphate + CTP => diphosphate + 4-CDP-2-C-methyl-D-erythritol  (cytoplasm)
   Genes: ISPD_ECOLI

4. R6DC5ED65, EC 2.7.1.148
   4-CDP-2-C-methyl-D-erythritol + ATP => H(+) + 4-CDP-2-C-methyl-D-erythritol 2-phosphate + ADP  (cytoplasm)
   Genes: ISPE_ECOLI

5. R870CDBC7, EC 4.6.1.12
   4-CDP-2-C-methyl-D-erythritol 2-phosphate => 2-C-methyl-D-erythritol 2,4-cyclic diphosphate + CMP  (cytoplasm)
   Genes: ISPF_ECOLI

6. R43732CB3_1, EC 2.3.1.9
   CoA + acetoacetyl-CoA <=> 2 acetyl-CoA  (cytoplasm)
   Genes: ATOB_ECOLI

7. R43732CB3_2, EC 2.3.1.9
   CoA + acetoacetyl-CoA => 2 acetyl-CoA  (cytoplasm)
   Genes: FADA_ECOLI or FADI_ECOLI

8. R553C4BBD, EC 1.17.1.2
   H(+) + NADH + (2E)-4-hydroxy-3-methylbut-2-enyl diphosphate => dimethylallyl diphosphate + H2O + NAD(+)  (cytoplasm)
   Genes: ISPH_ECOLI

9. R4D22A370, EC 5.3.3.2
   dimethylallyl diphosphate <=> isopentenyl diphosphate  (cytoplasm)
   Genes: IDI_ECOLI

10. R4E5FD3D5, EC 2.5.1.10
   (2E)-geranyl diphosphate + isopentenyl diphosphate => diphosphate + (2E,6E)-farnesyl diphosphate  (cytoplasm)
   Genes: ISPA_ECOLI

11. RBCEFD4FC, EC 2.5.1.1
   dimethylallyl diphosphate + isopentenyl diphosphate => (2E)-geranyl diphosphate + diphosphate  (cytoplasm)
   Genes: ISPA_ECOLI

12. R5BA06EDB, EC 1.17.1.2
   H(+) + NADH + (2E)-4-hydroxy-3-methylbut-2-enyl diphosphate => H2O + NAD(+) + isopentenyl diphosphate  (cytoplasm)
   Genes: ISPH_ECOLI

Subsystem: seed:Isoprenoid Biosynthesis/AcetylCoA to AcetoacetylCoA